One subsystem of DF (cumbof/muODE), a genome-scale metabolic model of an organism or community that the file does not name: 5 reactions and 2 genes.

reaction | equation | compartment | EC | gene rule | PMID
glutamine racemase | L-Glutamine <=> D-Glutamine | cytosol | 5.1.1.10, 5.1.1.1 | CP102279_1_1522 or CP102279_1_2165 | -
serine racemase | L-Serine <=> D-Serine | cytosol | 5.1.1.10, 5.1.1.1 | CP102279_1_1522 or CP102279_1_2165 | -
ornithine racemase | Ornithine <=> D-Ornithine | cytosol | 5.1.1.10, 5.1.1.1 | CP102279_1_1522 or CP102279_1_2165 | -
2-Amino-3-mercaptopropionic acid racemase | L-Cysteine <=> D-Cysteine | cytosol | 5.1.1.10, 5.1.1.1 | CP102279_1_1522 or CP102279_1_2165 | -
amino-acid racemase | L-Amino acid <=> D-Amino acid | cytosol | 5.1.1.10, 5.1.1.1 | CP102279_1_1522 or CP102279_1_2165 | -

Genes: CP102279_1_1522, CP102279_1_2165

Subsystem: staphylopine biosynthesis